AGORA2 Staphylococcus aureus 08BA02176: Pyrimidine catabolism
Organism: Staphylococcus aureus 08BA02176
10 reactions and 4 genes.

reaction | equation | compartment | EC | gene rule | PMID
DCMP Deaminase | dCMP + Water + proton <=> dUMP + Ammonium | cytosol | 3.5.4.12 | C248_RS08150 | -
5-Nucleotidase (dUMP) | dUMP + Water => Deoxyuridine + hydrogenphosphate | cytosol | 3.1.3.5, 3.1.3.89 | C248_RS00125 | -
5-Nucleotidase (UMP) | Water + UMP => hydrogenphosphate + Uridine | cytosol | 3.1.3.5 | C248_RS00125 | -
Pyrimidine-Nucleoside Phosphorylase (Uracil) | hydrogenphosphate + Uridine <=> alpha-D-Ribose 1-phosphate + uracil | cytosol | 2.4.2.2, 2.4.2.3 | C248_RS10785 | -
pyrimidine nucleoside phosphorylase cytosine | cytosine + alpha-D-Ribose 1-phosphate <=> Cytidine + hydrogenphosphate | cytosol | 2.4.2.2 | C248_RS10785 | -
Cytidine Deaminase | Cytidine + Water + proton => Ammonium + Uridine | cytosol | 3.5.4.5 | C248_RS08045 | -
5-Nucleotidase (dCMP) | dCMP + Water => Deoxycytidine + hydrogenphosphate | cytosol | 3.1.3.5, 3.1.3.89 | C248_RS00125 | -
Deoxycytidine Deaminase | Deoxycytidine + Water + proton => Deoxyuridine + Ammonium | cytosol | 3.5.4.5 | C248_RS08045 | -
5-Nucleotidase (CMP) | CMP + Water => Cytidine + hydrogenphosphate | cytosol | 3.1.3.5, 3.1.3.91 | C248_RS00125 | -
5-Nucleotidase (dTMP) | dTMP + Water => hydrogenphosphate + Thymidine | cytosol | 3.1.3.35, 3.1.3.5, 3.1.3.89 | C248_RS00125 | -

Genes: C248_RS08045, C248_RS08150, C248_RS00125, C248_RS10785